# Lysine biosynthesis - Paenibacillus polymyxa SQR-21
KEGG pathway ppq00300
Organism: Paenibacillus polymyxa SQR-21 (Prokaryotes > Bacteria > Bacilli > Paenibacillus)
Projected from a reference pathway through KEGG orthologs, so not all of it need apply to this organism.
Class: Metabolism > Amino acid metabolism

Lysine biosynthesis, acetyl-DAP pathway, aspartate => lysine (module M00525, complete in this genome)
Step 1: L-Aspartate => 4-Phospho-L-aspartate. ATP + L-Aspartate <=> ADP + 4-Phospho-L-aspartate (R00480, EC 2.7.2.4). Catalysed by aspartate kinase: lysC (PPSQR21_020250), PPSQR21_030130.
Step 2: 4-Phospho-L-aspartate => L-Aspartate 4-semialdehyde. L-Aspartate 4-semialdehyde + Orthophosphate + NADP+ <=> 4-Phospho-L-aspartate + NADPH + H+ (R02291, EC 1.2.1.11). Catalysed by aspartate-semialdehyde dehydrogenase: asd (PPSQR21_020240).
Step 3: L-Aspartate 4-semialdehyde => (2S,4S)-4-Hydroxy-2,3,4,5-tetrahydrodipicolinate. L-Aspartate 4-semialdehyde + Pyruvate <=> (2S,4S)-4-Hydroxy-2,3,4,5-tetrahydrodipicolinate + H2O (R10147, EC 4.3.3.7). Catalysed by 4-hydroxy-tetrahydrodipicolinate synthase: PPSQR21_020260, PPSQR21_024330.
Step 4: (2S,4S)-4-Hydroxy-2,3,4,5-tetrahydrodipicolinate => 2,3,4,5-Tetrahydrodipicolinate. 2,3,4,5-Tetrahydrodipicolinate + NAD+ + H2O <=> (2S,4S)-4-Hydroxy-2,3,4,5-tetrahydrodipicolinate + NADH + H+ (R04198, EC 1.17.1.8). Catalysed by 4-hydroxy-tetrahydrodipicolinate reductase: dapB (PPSQR21_028780). Alternatively: 2,3,4,5-Tetrahydrodipicolinate + NADP+ + H2O <=> (2S,4S)-4-Hydroxy-2,3,4,5-tetrahydrodipicolinate + NADPH + H+ (R04199, EC 1.17.1.8). Catalysed by 4-hydroxy-tetrahydrodipicolinate reductase: dapB.
Step 5: 2,3,4,5-Tetrahydrodipicolinate => N-Acetyl-L-2-amino-6-oxopimelate. 2,3,4,5-Tetrahydrodipicolinate + Acetyl-CoA + H2O <=> N-Acetyl-L-2-amino-6-oxopimelate + CoA (R04364, EC 2.3.1.89). Catalysed by tetrahydrodipicolinate N-acetyltransferase: dapD (PPSQR21_035220).
Step 6: N-Acetyl-L-2-amino-6-oxopimelate => N6-Acetyl-LL-2,6-diaminoheptanedioate. N6-Acetyl-LL-2,6-diaminoheptanedioate + 2-Oxoglutarate <=> N-Acetyl-L-2-amino-6-oxopimelate + L-Glutamate (R04467, EC 2.6.1.-). Catalysed by aminotransferase: PPSQR21_035160.
Step 7: N6-Acetyl-LL-2,6-diaminoheptanedioate <=> LL-2,6-Diaminoheptanedioate. N6-Acetyl-LL-2,6-diaminoheptanedioate + H2O <=> Acetate + LL-2,6-Diaminoheptanedioate (R02733, EC 3.5.1.47). Catalysed by N-acetyldiaminopimelate deacetylase: PPSQR21_035210.
Step 8: LL-2,6-Diaminoheptanedioate <=> meso-2,6-Diaminoheptanedioate (R02735, EC 5.1.1.7). Catalysed by diaminopimelate epimerase: dapF (PPSQR21_030900).
Step 9: meso-2,6-Diaminoheptanedioate => L-Lysine. meso-2,6-Diaminoheptanedioate <=> L-Lysine + CO2 (R00451, EC 4.1.1.20). Catalysed by diaminopimelate decarboxylase: PPSQR21_029560, PPSQR21_040160.

Further reactions
2-Oxoadipate <=> L-2-Aminoadipate. L-2-Aminoadipate + 2-Oxoglutarate <=> 2-Oxoadipate + L-Glutamate (R01939, EC 2.6.1.39). Catalysed by 2-aminoadipate transaminase: PPSQR21_015610, PPSQR21_033850.
N-Succinyl-2-L-amino-6-oxoheptanedioate <=> N-Succinyl-LL-2,6-diaminoheptanedioate. N-Succinyl-LL-2,6-diaminoheptanedioate + 2-Oxoglutarate <=> N-Succinyl-2-L-amino-6-oxoheptanedioate + L-Glutamate (R04475, EC 2.6.1.17). Catalysed by acetylornithine/N-succinyldiaminopimelate aminotransferase: argD (PPSQR21_046330).
meso-2,6-Diaminoheptanedioate => UDP-N-acetylmuramoyl-L-alanyl-gamma-D-glutamyl-meso-2,6-diaminopimelate. ATP + UDP-N-acetylmuramoyl-L-alanyl-D-glutamate + meso-2,6-Diaminoheptanedioate <=> ADP + Orthophosphate + UDP-N-acetylmuramoyl-L-alanyl-gamma-D-glutamyl-meso-2,6-diaminopimelate (R02788, EC 6.3.2.13). Catalysed by UDP-N-acetylmuramoyl-L-alanyl-D-glutamate--2,6-diaminopimelate ligase: murE (PPSQR21_033550).
UDP-N-acetylmuramoyl-L-alanyl-gamma-D-glutamyl-meso-2,6-diaminopimelate => UDP-N-acetylmuramoyl-L-alanyl-D-glutamyl-6-carboxy-L-lysyl-D-alanyl-D-alanine. ATP + UDP-N-acetylmuramoyl-L-alanyl-gamma-D-glutamyl-meso-2,6-diaminopimelate + D-Alanyl-D-alanine <=> ADP + Orthophosphate + UDP-N-acetylmuramoyl-L-alanyl-D-glutamyl-6-carboxy-L-lysyl-D-alanyl-D-alanine (R04617, EC 6.3.2.10). Catalysed by UDP-N-acetylmuramoyl-tripeptide--D-alanyl-D-alanine ligase: murF (PPSQR21_033540).
L-Homoserine <=> L-Aspartate 4-semialdehyde. L-Homoserine + NAD+ <=> L-Aspartate 4-semialdehyde + NADH + H+ (R01773, EC 1.1.1.3). Catalysed by homoserine dehydrogenase: thrA (PPSQR21_038950).
L-Homoserine <=> L-Aspartate 4-semialdehyde. L-Homoserine + NADP+ <=> L-Aspartate 4-semialdehyde + NADPH + H+ (R01775, EC 1.1.1.3). Catalysed by homoserine dehydrogenase: thrA.

Modules complete in this genome
Lysine biosynthesis, acetyl-DAP pathway, aspartate => lysine (M00525)
